A KEGG organism pathway
Organism: Staphylococcus aureus subsp. aureus ST228/18341 (MRSA) (Prokaryotes > Bacteria > Bacilli > Staphylococcus)
The steps and any description are KEGG's general ones. This genome's genes are matched to them by orthology.

Reaction sequence 1:
(1) Carbamoyl phosphate + L-Ornithine => L-Citrulline. Carbamoyl phosphate + L-Ornithine <=> Orthophosphate + L-Citrulline (R01398, EC 2.1.3.3). Catalysed by ornithine carbamoyltransferase: argF (SAI6T6_1008270), arcB (SAI6T6_1019660).
(2) L-Citrulline + L-Aspartate => N-(L-Arginino)succinate. ATP + L-Citrulline + L-Aspartate <=> AMP + Diphosphate + N-(L-Arginino)succinate (R01954, EC 6.3.4.5). Catalysed by argininosuccinate synthase: argG (SAI6T6_1006700).
(3) N-(L-Arginino)succinate => L-Arginine + Fumarate. N-(L-Arginino)succinate <=> Fumarate + L-Arginine (R01086, EC 4.3.2.1). Catalysed by argininosuccinate lyase: argH (SAI6T6_1006690).

Reaction sequence 2 (genes listed for only part of it):
(1) Ammonia => L-Glutamine. ATP + L-Glutamate + Ammonia <=> ADP + Orthophosphate + L-Glutamine (R00253, EC 6.3.1.2). Catalysed by glutamine synthetase: glnA (SAI6T6_1009410).
(2) L-Glutamine => Carbamoyl phosphate. 2 ATP + L-Glutamine + HCO3- + H2O <=> 2 ADP + Orthophosphate + L-Glutamate + Carbamoyl phosphate (R00575, EC 6.3.5.5). Catalysed by carbamoyl-phosphate synthase large subunit: carB (SAI6T6_1008540); carbamoyl-phosphate synthase small subunit: carA (SAI6T6_1008530).
(3) Carbamoyl phosphate => L-Citrulline. Reaction R01398 (argF, arcB), as in step 1 of reaction sequence 1.
(4) L-Citrulline => N-(L-Arginino)succinate. Reaction R01954 (argG), as in step 2 of reaction sequence 1.
(5) N-(L-Arginino)succinate => L-Arginine. Reaction R01086 (argH), as in step 3 of reaction sequence 1.
(6) L-Arginine => CO2 + Ammonia. Reaction R13308. No gene is listed for this step.

Reaction sequence 3 (genes listed for only part of it):
(1) L-Glutamate => N-Acetyl-L-glutamate. Acetyl-CoA + L-Glutamate <=> CoA + N-Acetyl-L-glutamate (R00259, EC 2.3.1.1). Catalysed by glutamate N-acetyltransferase / amino-acid N-acetyltransferase: argJ (SAI6T6_1001330).
(2) N-Acetyl-L-glutamate => N-Acetyl-L-glutamate 5-phosphate. ATP + N-Acetyl-L-glutamate <=> ADP + N-Acetyl-L-glutamate 5-phosphate (R02649, EC 2.7.2.8). Catalysed by acetylglutamate kinase: argB (SAI6T6_1001320).
(3) N-Acetyl-L-glutamate 5-phosphate => N-Acetyl-L-glutamate 5-semialdehyde. N-Acetyl-L-glutamate 5-semialdehyde + Orthophosphate + NADP+ <=> N-Acetyl-L-glutamate 5-phosphate + NADPH + H+ (R03443, EC 1.2.1.38). Catalysed by N-acetyl-gamma-glutamyl-phosphate reductase: argC (SAI6T6_1001340).
(4) N-Acetyl-L-glutamate 5-semialdehyde => N-Acetylornithine. Reaction R02283. No gene is listed for this step.
(5) N-Acetylornithine <=> L-Ornithine. N-Acetylornithine + L-Glutamate <=> L-Ornithine + N-Acetyl-L-glutamate (R02282, EC 2.3.1.35). Catalysed by glutamate N-acetyltransferase / amino-acid N-acetyltransferase: argJ.

Further reactions:
- L-Arginine => L-Ornithine + Urea. L-Arginine + H2O <=> L-Ornithine + Urea (R00551, EC 3.5.3.1). Catalysed by arginase: arg (SAI6T6_1015950).
- L-Glutamate <=> Ammonia. L-Glutamate + NAD+ + H2O <=> 2-Oxoglutarate + Ammonia + NADH + H+ (R00243, EC 1.4.1.2). Catalysed by glutamate dehydrogenase: gluD (SAI6T6_1006670).
- Ammonia <=> Carbamoyl phosphate. ATP + Ammonia + HCO3- <=> ADP + Carbamoyl phosphate + H2O (R00150, EC 2.7.2.2). Catalysed by carbamate kinase: SAI6T6_1008280, arcC2 (SAI6T6_1019640).
- L-Arginine <=> L-Citrulline. L-Arginine + H2O <=> L-Citrulline + Ammonia (R00552, EC 3.5.3.6). Catalysed by arginine deiminase: arcA (SAI6T6_1019670).
- L-Arginine <=> L-Citrulline. 2 L-Arginine + 3 Reduced flavodoxin + 4 Oxygen <=> 2 L-Citrulline + 2 Nitric oxide + 3 Oxidized flavodoxin + 4 H2O (R11711, EC 1.14.14.47). Catalysed by nitric-oxide synthase, bacterial: nos (SAI6T6_1014490).
- L-Glutamine => Ammonia. L-Glutamine + H2O <=> L-Glutamate + Ammonia (R00256, EC 3.5.1.2, 6.3.5.5). Catalysed by carbamoyl-phosphate synthase large subunit: carB; carbamoyl-phosphate synthase small subunit: carA; phosphoribosylformylglycinamidine synthase subunit PurQ / glutaminase: SAI6T6_1007540.
- Urea => Ammonia + HCO3-. Urea + 2 H2O <=> HCO3- + 2 Ammonia (R13420, EC 3.5.1.5). Catalysed by urease subunit alpha: ureC (SAI6T6_1016850).

The pathway described above: Arginine biosynthesis - Staphylococcus aureus subsp. aureus ST228/18341 (MRSA)
KEGG pathway saux00220
Class: Metabolism > Amino acid metabolism

Modules complete in this genome:
- Arginine biosynthesis, ornithine => arginine (M00844)
